Pathway: Metabolic pathways - Mucinivorans hirudinis (part 3 of 5)
KEGG pathway rbc01100
Organism: Mucinivorans hirudinis (Prokaryotes > Bacteria > Bacteroidota > Mucinivorans)
Genes are placed on KEGG's reference pathway by orthology. The organism may not use every step.

## Lysine biosynthesis, succinyl-DAP pathway, aspartate => lysine (module M00016, partly present)
(4) (2S,4S)-4-Hydroxy-2,3,4,5-tetrahydrodipicolinate <=> 2,3,4,5-Tetrahydrodipicolinate. 2,3,4,5-Tetrahydrodipicolinate + NAD+ + H2O <=> (2S,4S)-4-Hydroxy-2,3,4,5-tetrahydrodipicolinate + NADH + H+ (R04198, EC 1.17.1.8). Catalysed by 4-hydroxy-tetrahydrodipicolinate reductase: BN938_1231. Alternatively: 2,3,4,5-Tetrahydrodipicolinate + NADP+ + H2O <=> (2S,4S)-4-Hydroxy-2,3,4,5-tetrahydrodipicolinate + NADPH + H+ (R04199, EC 1.17.1.8). Catalysed by 4-hydroxy-tetrahydrodipicolinate reductase: BN938_1231.
(5) 2,3,4,5-Tetrahydrodipicolinate <=> N-Succinyl-2-L-amino-6-oxoheptanedioate. Succinyl-CoA + 2,3,4,5-Tetrahydrodipicolinate + H2O <=> CoA + N-Succinyl-2-L-amino-6-oxoheptanedioate (R04365, EC 2.3.1.117). Catalysed by 2,3,4,5-tetrahydropyridine-2,6-dicarboxylate N-succinyltransferase: BN938_2010.
(6) N-Succinyl-2-L-amino-6-oxoheptanedioate <=> N-Succinyl-LL-2,6-diaminoheptanedioate. N-Succinyl-LL-2,6-diaminoheptanedioate + 2-Oxoglutarate <=> N-Succinyl-2-L-amino-6-oxoheptanedioate + L-Glutamate (R04475, EC 2.6.1.17). Catalysed by acetylornithine/N-succinyldiaminopimelate aminotransferase: BN938_0218.
(7) N-Succinyl-LL-2,6-diaminoheptanedioate <=> LL-2,6-Diaminoheptanedioate. Reaction R02734. No gene is listed for this step.
(8) LL-2,6-Diaminoheptanedioate <=> meso-2,6-Diaminoheptanedioate (R02735, EC 5.1.1.7). Catalysed by diaminopimelate epimerase: BN938_0080.
(9) meso-2,6-Diaminoheptanedioate <=> L-Lysine. meso-2,6-Diaminoheptanedioate <=> L-Lysine + CO2 (R00451, EC 4.1.1.20). Catalysed by diaminopimelate decarboxylase: BN938_1166.

## Riboflavin biosynthesis, plants and bacteria, GTP => riboflavin/FMN/FAD (module M00125, partly present)
(1) GTP <=> 2,5-Diamino-6-(5-phospho-D-ribosylamino)pyrimidin-4(3H)-one. GTP + 4 H2O <=> Formate + 2,5-Diamino-6-(5-phospho-D-ribosylamino)pyrimidin-4(3H)-one + 2 Orthophosphate (R00425, EC 3.5.4.25). Catalysed by 3,4-dihydroxy 2-butanone 4-phosphate synthase / GTP cyclohydrolase II: BN938_0014.
(2) 2,5-Diamino-6-(5-phospho-D-ribosylamino)pyrimidin-4(3H)-one <=> 5-Amino-6-(5'-phosphoribosylamino)uracil. 2,5-Diamino-6-(5-phospho-D-ribosylamino)pyrimidin-4(3H)-one + H2O <=> 5-Amino-6-(5'-phosphoribosylamino)uracil + Ammonia (R03459, EC 3.5.4.26). Catalysed by diaminohydroxyphosphoribosylaminopyrimidine deaminase / 5-amino-6-(5-phosphoribosylamino)uracil reductase: BN938_2979.
(3) 5-Amino-6-(5'-phosphoribosylamino)uracil <=> 5-Amino-6-(5'-phospho-D-ribitylamino)uracil. 5-Amino-6-(5'-phospho-D-ribitylamino)uracil + NADP+ <=> 5-Amino-6-(5'-phosphoribosylamino)uracil + NADPH + H+ (R03458, EC 1.1.1.193). Catalysed by diaminohydroxyphosphoribosylaminopyrimidine deaminase / 5-amino-6-(5-phosphoribosylamino)uracil reductase: BN938_2979.
(4) 5-Amino-6-(5'-phospho-D-ribitylamino)uracil <=> 5-Amino-6-(1-D-ribitylamino)uracil. Reaction R07280. No gene is listed for this step.
(5) New starting compound: D-Ribulose 5-phosphate <=> L-3,4-Dihydroxybutan-2-one 4-phosphate. D-Ribulose 5-phosphate <=> L-3,4-Dihydroxybutan-2-one 4-phosphate + Formate (R07281, EC 4.1.99.12). Catalysed by 3,4-dihydroxy 2-butanone 4-phosphate synthase / GTP cyclohydrolase II: BN938_0014.
(6) 5-Amino-6-(1-D-ribitylamino)uracil + L-3,4-Dihydroxybutan-2-one 4-phosphate <=> 6,7-Dimethyl-8-(D-ribityl)lumazine. 5-Amino-6-(1-D-ribitylamino)uracil + L-3,4-Dihydroxybutan-2-one 4-phosphate <=> 6,7-Dimethyl-8-(D-ribityl)lumazine + 2 H2O + Orthophosphate (R04457, EC 2.5.1.78). Catalysed by 6,7-dimethyl-8-ribityllumazine synthase: BN938_2995.
(7) 6,7-Dimethyl-8-(D-ribityl)lumazine <=> Riboflavin. 2 6,7-Dimethyl-8-(D-ribityl)lumazine <=> Riboflavin + 5-Amino-6-(1-D-ribitylamino)uracil (R00066, EC 2.5.1.9). Catalysed by riboflavin synthase: BN938_1117.
(8) Riboflavin <=> FMN. ATP + Riboflavin <=> ADP + FMN (R00549, EC 2.7.1.26). Catalysed by riboflavin kinase / FMN adenylyltransferase: BN938_1980.
(9) FMN <=> FAD. ATP + FMN <=> Diphosphate + FAD (R00161, EC 2.7.7.2). Catalysed by riboflavin kinase / FMN adenylyltransferase: BN938_1980.

## Deoxyribonucleotide biosynthesis, ADP/GDP/CDP/UDP => dATP/dGTP/dCTP/dUTP (module M00053, partly present)
(1) ADP <=> dADP. dADP + Thioredoxin disulfide + H2O <=> Thioredoxin + ADP (R02017, EC 1.17.4.1). Catalysed by ribonucleoside-diphosphate reductase alpha chain: BN938_2877.
(2) dADP <=> dATP. ATP + dADP <=> ADP + dATP (R01137, EC 2.7.4.6). Catalysed by nucleoside-diphosphate kinase: BN938_2318.
(3) New starting compound: GDP <=> dGDP. dGDP + Thioredoxin disulfide + H2O <=> GDP + Thioredoxin (R02019, EC 1.17.4.1). Catalysed by ribonucleoside-diphosphate reductase alpha chain: BN938_2877.
(4) dGDP <=> dGTP. ATP + dGDP <=> ADP + dGTP (R01857, EC 2.7.4.6). Catalysed by nucleoside-diphosphate kinase: BN938_2318.
(5) New starting compound: CDP <=> dCDP. dCDP + Thioredoxin disulfide + H2O <=> Thioredoxin + CDP (R02024, EC 1.17.4.1). Catalysed by ribonucleoside-diphosphate reductase alpha chain: BN938_2877.
(6) dCDP <=> dCTP. ATP + dCDP <=> ADP + dCTP (R02326, EC 2.7.4.6). Catalysed by nucleoside-diphosphate kinase: BN938_2318.
(7) New starting compound: UDP <=> dUDP. dUDP + Thioredoxin disulfide + H2O <=> Thioredoxin + UDP (R02018, EC 1.17.4.1). Catalysed by ribonucleoside-diphosphate reductase alpha chain: BN938_2877.
(8) dUDP <=> dUTP. ATP + dUDP <=> ADP + dUTP (R02331, EC 2.7.4.6). Catalysed by nucleoside-diphosphate kinase: BN938_2318.

## Pentose phosphate pathway (Pentose phosphate cycle) (module M00004, partly present)
(1) beta-D-Glucose 6-phosphate <=> D-Glucono-1,5-lactone 6-phosphate. Reaction R02736 or R10907. No gene is listed for this step.
(2) D-Glucono-1,5-lactone 6-phosphate <=> 6-Phospho-D-gluconate. D-Glucono-1,5-lactone 6-phosphate + H2O <=> 6-Phospho-D-gluconate (R02035, EC 3.1.1.31). Catalysed by 6-phosphogluconolactonase: BN938_2774.
(3) 6-Phospho-D-gluconate <=> D-Ribulose 5-phosphate. Reaction R01528 or R10221. No gene is listed for this step.
(4) D-Ribulose 5-phosphate <=> D-Xylulose 5-phosphate. Reaction R01529 (BN938_1555), as in step 4 of module M00007.
(5) From the product of step 3: D-Ribulose 5-phosphate <=> D-Ribose 5-phosphate. Reaction R01056 (BN938_2117), as in step 5 of module M00007.
(6) D-Ribose 5-phosphate + D-Xylulose 5-phosphate <=> Sedoheptulose 7-phosphate + D-Glyceraldehyde 3-phosphate. Reaction R01641 (BN938_2351, BN938_2352), as in step 3 of module M00007.
(7) Sedoheptulose 7-phosphate + D-Glyceraldehyde 3-phosphate <=> D-Erythrose 4-phosphate + D-Fructose 6-phosphate. Reaction R08575 (BN938_2783), as in step 2 of module M00007.
(8) D-Erythrose 4-phosphate + D-Xylulose 5-phosphate <=> D-Fructose 6-phosphate + D-Glyceraldehyde 3-phosphate. Reaction R01067 (BN938_2351, BN938_2352), as in step 1 of module M00007.
(9) D-Fructose 6-phosphate <=> alpha-D-Glucose 6-phosphate. Reaction R13199 (BN938_1544), as in step 2 of module M00001.
(10) alpha-D-Glucose 6-phosphate <=> beta-D-Glucose 6-phosphate (R02739, EC 5.3.1.9). Catalysed by glucose-6-phosphate isomerase: BN938_1544.

## Pimeloyl-ACP biosynthesis, BioC-BioH pathway, malonyl-ACP => pimeloyl-ACP (module M00572, partly present)
(1) Malonyl-[acyl-carrier protein] <=> Malonyl-[acp] methyl ester. S-Adenosyl-L-methionine + Malonyl-[acyl-carrier protein] <=> S-Adenosyl-L-homocysteine + Malonyl-[acp] methyl ester (R09543, EC 2.1.1.197). Catalysed by malonyl-CoA O-methyltransferase: BN938_0232.
(2) Malonyl-[acp] methyl ester <=> 3-Ketoglutaryl-[acp] methyl ester. Malonyl-[acp] methyl ester + Malonyl-[acyl-carrier protein] <=> 3-Ketoglutaryl-[acp] methyl ester + CO2 + Acyl-carrier protein (R10115, EC 2.3.1.179). Catalysed by 3-oxoacyl-[acyl-carrier-protein] synthase II: BN938_2042.
(3) 3-Ketoglutaryl-[acp] methyl ester <=> 3-Hydroxyglutaryl-[acp] methyl ester. 3-Ketoglutaryl-[acp] methyl ester + NADPH + H+ <=> 3-Hydroxyglutaryl-[acp] methyl ester + NADP+ (R10116, EC 1.1.1.100). Catalysed by 3-oxoacyl-[acyl-carrier protein] reductase: BN938_0853.
(4) 3-Hydroxyglutaryl-[acp] methyl ester <=> Enoylglutaryl-[acp] methyl ester. Reaction R10117. No gene is listed for this step.
(5) Enoylglutaryl-[acp] methyl ester <=> Glutaryl-[acp] methyl ester. Enoylglutaryl-[acp] methyl ester + NADPH + H+ <=> Glutaryl-[acp] methyl ester + NADP+ (R10118, EC 1.3.1.10). Catalysed by enoyl-[acyl-carrier protein] reductase I: BN938_2781.
(6) Glutaryl-[acp] methyl ester <=> 3-Ketopimeloyl-[acp] methyl ester. Glutaryl-[acp] methyl ester + Malonyl-[acyl-carrier protein] <=> 3-Ketopimeloyl-[acp] methyl ester + CO2 + Acyl-carrier protein (R10119, EC 2.3.1.179). Catalysed by 3-oxoacyl-[acyl-carrier-protein] synthase II: BN938_2042.
(7) 3-Ketopimeloyl-[acp] methyl ester <=> 3-Hydroxypimeloyl-[acp] methyl ester. 3-Ketopimeloyl-[acp] methyl ester + NADPH + H+ <=> 3-Hydroxypimeloyl-[acp] methyl ester + NADP+ (R10120, EC 1.1.1.100). Catalysed by 3-oxoacyl-[acyl-carrier protein] reductase: BN938_0853.
(8) 3-Hydroxypimeloyl-[acp] methyl ester <=> Enoylpimeloyl-[acp] methyl ester. Reaction R10121. No gene is listed for this step.
(9) Enoylpimeloyl-[acp] methyl ester <=> Pimeloyl-[acyl-carrier protein] methyl ester. Enoylpimeloyl-[acp] methyl ester + NADPH + H+ <=> Pimeloyl-[acyl-carrier protein] methyl ester + NADP+ (R10122, EC 1.3.1.10). Catalysed by enoyl-[acyl-carrier protein] reductase I: BN938_2781.
(10) Pimeloyl-[acyl-carrier protein] methyl ester <=> Pimeloyl-[acyl-carrier protein]. Pimeloyl-[acyl-carrier protein] methyl ester + H2O <=> Pimeloyl-[acyl-carrier protein] + Methanol (R09725, EC 3.1.1.85). Catalysed by pimeloyl-[acyl-carrier protein] methyl ester esterase: BN938_0231.

## Methionine biosynthesis, aspartate => homoserine => methionine (module M00017, partly present)
(1) L-Aspartate <=> 4-Phospho-L-aspartate. Reaction R00480 (BN938_1165, BN938_1530), as in step 1 of module M00016.
(2) 4-Phospho-L-aspartate <=> L-Aspartate 4-semialdehyde. Reaction R02291 (BN938_0999), as in step 2 of module M00016.
(3) L-Aspartate 4-semialdehyde <=> L-Homoserine. L-Homoserine + NAD+ <=> L-Aspartate 4-semialdehyde + NADH + H+ (R01773, EC 1.1.1.3). Catalysed by bifunctional aspartokinase / homoserine dehydrogenase 1: BN938_1530. Alternatively: L-Homoserine + NADP+ <=> L-Aspartate 4-semialdehyde + NADPH + H+ (R01775, EC 1.1.1.3). Catalysed by bifunctional aspartokinase / homoserine dehydrogenase 1: BN938_1530.
(4) L-Homoserine <=> O-Succinyl-L-homoserine. Succinyl-CoA + L-Homoserine <=> CoA + O-Succinyl-L-homoserine (R01777, EC 2.3.1.46). Catalysed by homoserine O-acetyltransferase/O-succinyltransferase: BN938_1459.
(5) O-Succinyl-L-homoserine <=> L-Cystathionine. Reaction R03260. No gene is listed for this step.
(6) From the product of step 3: L-Homoserine <=> O-Phospho-L-homoserine. Reaction R01771. No gene is listed for this step.
(7) O-Phospho-L-homoserine <=> L-Cystathionine. Reaction R13363. No gene is listed for this step.
(8) L-Cystathionine <=> L-Homocysteine. L-Cystathionine + H2O <=> L-Homocysteine + Ammonia + Pyruvate (R01286, EC 4.4.1.13). Catalysed by cysteine-S-conjugate beta-lyase: BN938_2050.
(9) L-Homocysteine <=> L-Methionine. 5-Methyltetrahydrofolate + L-Homocysteine <=> Tetrahydrofolate + L-Methionine (R00946, EC 2.1.1.13). Catalysed by 5-methyltetrahydrofolate--homocysteine methyltransferase: BN938_2851.

## C5 isoprenoid biosynthesis, non-mevalonate pathway (module M00096, partly present)
(1) D-Glyceraldehyde 3-phosphate + Pyruvate <=> 1-Deoxy-D-xylulose 5-phosphate. Pyruvate + D-Glyceraldehyde 3-phosphate <=> 1-Deoxy-D-xylulose 5-phosphate + CO2 (R05636, EC 2.2.1.7). Catalysed by 1-deoxy-D-xylulose-5-phosphate synthase: BN938_1897.
(2) 1-Deoxy-D-xylulose 5-phosphate <=> 2-C-Methyl-D-erythritol 4-phosphate. 2-C-Methyl-D-erythritol 4-phosphate + NADP+ <=> 1-Deoxy-D-xylulose 5-phosphate + NADPH + H+ (R05688, EC 1.1.1.267). Catalysed by 1-deoxy-D-xylulose-5-phosphate reductoisomerase: BN938_1577.
(3) 2-C-Methyl-D-erythritol 4-phosphate <=> 4-(Cytidine 5'-diphospho)-2-C-methyl-D-erythritol. Reaction R05633. No gene is listed for this step.
(4) 4-(Cytidine 5'-diphospho)-2-C-methyl-D-erythritol <=> 2-Phospho-4-(cytidine 5'-diphospho)-2-C-methyl-D-erythritol. 4-(Cytidine 5'-diphospho)-2-C-methyl-D-erythritol + ATP <=> 2-Phospho-4-(cytidine 5'-diphospho)-2-C-methyl-D-erythritol + ADP (R05634, EC 2.7.1.148). Catalysed by 4-diphosphocytidyl-2-C-methyl-D-erythritol kinase: BN938_2958.
(5) 2-Phospho-4-(cytidine 5'-diphospho)-2-C-methyl-D-erythritol <=> 2-C-Methyl-D-erythritol 2,4-cyclodiphosphate. 2-Phospho-4-(cytidine 5'-diphospho)-2-C-methyl-D-erythritol <=> 2-C-Methyl-D-erythritol 2,4-cyclodiphosphate + CMP (R05637, EC 4.6.1.12). Catalysed by 2-C-methyl-D-erythritol 2,4-cyclodiphosphate synthase: BN938_1588.
(6) 2-C-Methyl-D-erythritol 2,4-cyclodiphosphate <=> 1-Hydroxy-2-methyl-2-butenyl 4-diphosphate. 2-C-Methyl-D-erythritol 2,4-cyclodiphosphate + 2 Reduced ferredoxin <=> 1-Hydroxy-2-methyl-2-butenyl 4-diphosphate + H2O + 2 Oxidized ferredoxin (R08689, EC 1.17.7.1). Catalysed by (E)-4-hydroxy-3-methylbut-2-enyl-diphosphate synthase: BN938_2366. Alternatively: 1-Hydroxy-2-methyl-2-butenyl 4-diphosphate + H2O + Oxidized flavodoxin <=> 2-C-Methyl-D-erythritol 2,4-cyclodiphosphate + Reduced flavodoxin (R10859, EC 1.17.7.3). Catalysed by (E)-4-hydroxy-3-methylbut-2-enyl-diphosphate synthase: BN938_2366.
(7) 1-Hydroxy-2-methyl-2-butenyl 4-diphosphate <=> Isopentenyl diphosphate. 1-Hydroxy-2-methyl-2-butenyl 4-diphosphate + 2 Reduced ferredoxin + 2 H+ <=> Isopentenyl diphosphate + 2 Oxidized ferredoxin + H2O (R05884, EC 1.17.7.4). Catalysed by 4-hydroxy-3-methylbut-2-en-1-yl diphosphate reductase: BN938_2974.
(8) Isopentenyl diphosphate <=> Dimethylallyl diphosphate. Reaction R01123. No gene is listed for this step.

## Arginine biosynthesis, glutamate => acetylcitrulline => arginine (module M00845, partly present)
(1) L-Glutamate <=> N-Acetyl-L-glutamate. Reaction R00259. No gene is listed for this step.
(2) N-Acetyl-L-glutamate <=> N-Acetyl-L-glutamate 5-phosphate. ATP + N-Acetyl-L-glutamate <=> ADP + N-Acetyl-L-glutamate 5-phosphate (R02649, EC 2.7.2.8). Catalysed by acetylglutamate kinase: BN938_1932.
(3) N-Acetyl-L-glutamate 5-phosphate <=> N-Acetyl-L-glutamate 5-semialdehyde. N-Acetyl-L-glutamate 5-semialdehyde + Orthophosphate + NADP+ <=> N-Acetyl-L-glutamate 5-phosphate + NADPH + H+ (R03443, EC 1.2.1.38). Catalysed by N-acetyl-gamma-glutamyl-phosphate reductase: BN938_0214.
(4) N-Acetyl-L-glutamate 5-semialdehyde <=> N-Acetylornithine. N-Acetylornithine + 2-Oxoglutarate <=> N-Acetyl-L-glutamate 5-semialdehyde + L-Glutamate (R02283, EC 2.6.1.11). Catalysed by acetylornithine/N-succinyldiaminopimelate aminotransferase: BN938_0218.
(5) N-Acetylornithine + Carbamoyl phosphate <=> N-Acetyl-L-citrulline. Reaction R07245. No gene is listed for this step.
(6) N-Acetyl-L-citrulline <=> L-Citrulline. N-Acetyl-L-citrulline + H2O <=> Acetate + L-Citrulline (R09107, EC 3.5.1.16). Catalysed by acetylornithine deacetylase: BN938_0144.
(7) L-Citrulline + L-Aspartate <=> N-(L-Arginino)succinate. Reaction R01954 (BN938_2260), as in step 2 of module M00844.
(8) N-(L-Arginino)succinate <=> L-Arginine + Fumarate. Reaction R01086 (BN938_1592), as in step 3 of module M00844.

## Pyrimidine deoxyribonucleotide biosynthesis, UDP => dTTP (module M00938, partly present)
(1) UDP <=> dUDP. Reaction R02018 (BN938_2877), as in step 7 of module M00053.
(2) dUDP <=> dUTP. Reaction R02331 (BN938_2318), as in step 8 of module M00053.
(3) dUTP <=> dUMP. dUTP + H2O <=> dUMP + Diphosphate (R02100, EC 3.6.1.23). Catalysed by dUTP diphosphatase: BN938_1594.
(4) dUMP <=> dTMP. dUMP + 5,10-Methylenetetrahydrofolate <=> Dihydrofolate + dTMP (R02101, EC 2.1.1.45). Catalysed by thymidylate synthase: BN938_1427.
(5) dTMP <=> dTDP. ATP + dTMP <=> ADP + dTDP (R02094, EC 2.7.4.9). Catalysed by dTMP kinase: BN938_1665.
(6) dTDP <=> dTTP. ATP + dTDP <=> ADP + dTTP (R02093, EC 2.7.4.6). Catalysed by nucleoside-diphosphate kinase: BN938_2318.

## PreQ1 biosynthesis, GTP => 7-Aminomethyl-7-deazaguanine (module M00988, partly present)
(1) GTP <=> Formamidopyrimidine nucleoside triphosphate. Reaction R00428 (BN938_1510), as in step 1 of module M00126.
(2) Formamidopyrimidine nucleoside triphosphate <=> 2,5-Diaminopyrimidine nucleoside triphosphate. Reaction R05046 (BN938_1510), as in step 2 of module M00126.
(3) 2,5-Diaminopyrimidine nucleoside triphosphate <=> 2,5-Diamino-6-(5'-triphosphoryl-3',4'-trihydroxy-2'-oxopentyl)-amino-4-oxopyrimidine. Reaction R05048 (BN938_1510), as in step 3 of module M00126.
(4) 2,5-Diamino-6-(5'-triphosphoryl-3',4'-trihydroxy-2'-oxopentyl)-amino-4-oxopyrimidine <=> 7,8-Dihydroneopterin 3'-triphosphate. Reaction R04639 (BN938_1510), as in step 4 of module M00126.
(5) 7,8-Dihydroneopterin 3'-triphosphate <=> 6-Carboxy-5,6,7,8-tetrahydropterin. 7,8-Dihydroneopterin 3'-triphosphate + H2O <=> 6-Carboxy-5,6,7,8-tetrahydropterin + Acetaldehyde + Triphosphate (R09959, EC 4.1.2.50). Catalysed by 6-pyruvoyltetrahydropterin/6-carboxytetrahydropterin synthase: BN938_1915.
(6) 6-Carboxy-5,6,7,8-tetrahydropterin <=> 7-Carboxy-7-carbaguanine. 6-Carboxy-5,6,7,8-tetrahydropterin <=> 7-Carboxy-7-carbaguanine + Ammonia (R10002, EC 4.3.99.3). Catalysed by 7-carboxy-7-deazaguanine synthase: BN938_1502.
(7) 7-Carboxy-7-carbaguanine <=> 7-Cyano-7-carbaguanine. Reaction R09978. No gene is listed for this step.
(8) 7-Cyano-7-carbaguanine <=> 7-Aminomethyl-7-carbaguanine. Reaction R07605. No gene is listed for this step.

## Shikimate pathway, phosphoenolpyruvate + erythrose-4P => chorismate (module M00022, partly present)
(1) Phosphoenolpyruvate + D-Erythrose 4-phosphate <=> 2-Dehydro-3-deoxy-D-arabino-heptonate 7-phosphate. Reaction R01826. No gene is listed for this step.
(2) 2-Dehydro-3-deoxy-D-arabino-heptonate 7-phosphate <=> 3-Dehydroquinate. 2-Dehydro-3-deoxy-D-arabino-heptonate 7-phosphate <=> 3-Dehydroquinate + Orthophosphate (R03083, EC 4.2.3.4). Catalysed by 3-dehydroquinate synthase: BN938_3043.
(3) 3-Dehydroquinate <=> 3-Dehydroshikimate. 3-Dehydroquinate <=> 3-Dehydroshikimate + H2O (R03084, EC 4.2.1.10). Catalysed by 3-dehydroquinate dehydratase II: BN938_0964.
(4) 3-Dehydroshikimate <=> Shikimate. Reaction R02413. No gene is listed for this step.
(5) Shikimate <=> Shikimate 3-phosphate. ATP + Shikimate <=> ADP + Shikimate 3-phosphate (R02412, EC 2.7.1.71). Catalysed by shikimate kinase: BN938_1917.
(6) Shikimate 3-phosphate <=> 5-O-(1-Carboxyvinyl)-3-phosphoshikimate. Phosphoenolpyruvate + Shikimate 3-phosphate <=> Orthophosphate + 5-O-(1-Carboxyvinyl)-3-phosphoshikimate (R03460, EC 2.5.1.19). Catalysed by 3-phosphoshikimate 1-carboxyvinyltransferase: BN938_2049.
(7) 5-O-(1-Carboxyvinyl)-3-phosphoshikimate <=> Chorismate. 5-O-(1-Carboxyvinyl)-3-phosphoshikimate <=> Chorismate + Orthophosphate (R01714, EC 4.2.3.5). Catalysed by chorismate synthase: BN938_1435.

## Citrate cycle, second carbon oxidation, 2-oxoglutarate => oxaloacetate (module M00011, partly present)
(1) 2-Oxoglutarate + Enzyme N6-(lipoyl)lysine => [Dihydrolipoyllysine-residue succinyltransferase] S-succinyldihydrolipoyllysine. Reaction R00621 then R03316 or R01700. No gene is listed for this step.
(2) [Dihydrolipoyllysine-residue succinyltransferase] S-succinyldihydrolipoyllysine => Succinyl-CoA + Enzyme N6-(dihydrolipoyl)lysine. Reaction R02570. No gene is listed for this step.
(3) Enzyme N6-(dihydrolipoyl)lysine <=> Enzyme N6-(lipoyl)lysine. Reaction R07618 (BN938_0188), as in step 4 of module M00307.
  Alternative to steps 1-2: 2-Oxoglutarate <=> Succinyl-CoA. 2 Reduced ferredoxin + Succinyl-CoA + CO2 + 2 H+ <=> 2 Oxidized ferredoxin + 2-Oxoglutarate + CoA (R01197, EC 1.2.7.11, 1.2.7.3). Catalysed by 2-oxoglutarate/2-oxoacid ferredoxin oxidoreductase subunit alpha: BN938_0010, BN938_1601; 2-oxoglutarate/2-oxoacid ferredoxin oxidoreductase subunit beta: BN938_0011, BN938_1602; 2-oxoglutarate ferredoxin oxidoreductase subunit delta: BN938_0009; 2-oxoglutarate ferredoxin oxidoreductase subunit gamma: BN938_0012.
(4) Succinyl-CoA <=> Succinate. Reaction R00405 or R00432 or R00727 or R10343. No gene is listed for this step.
(5) Succinate <=> Fumarate. Quinone + Succinate <=> Hydroquinone + Fumarate (R02164, EC 1.3.5.1). Catalysed by succinate dehydrogenase flavoprotein subunit: BN938_0746; succinate dehydrogenase iron-sulfur subunit: BN938_0745; succinate dehydrogenase cytochrome b subunit: BN938_0747.
(6) Fumarate <=> (S)-Malate. (S)-Malate <=> Fumarate + H2O (R01082, EC 4.2.1.2). Catalysed by fumarate hydratase, class I: BN938_1364.
(7) (S)-Malate <=> Oxaloacetate. (S)-Malate + NAD+ <=> Oxaloacetate + NADH + H+ (R00342, EC 1.1.1.37). Catalysed by malate dehydrogenase: BN938_2168.

## Pantothenate biosynthesis, valine/L-aspartate => pantothenate (module M00119, partly present)
(1) L-Valine <=> 3-Methyl-2-oxobutanoic acid. Reaction R01214 (BN938_1108), as in step 5 of module M00019.
(2) 3-Methyl-2-oxobutanoic acid <=> 2-Dehydropantoate. 5,10-Methylenetetrahydrofolate + 3-Methyl-2-oxobutanoic acid + H2O <=> Tetrahydrofolate + 2-Dehydropantoate (R01226, EC 2.1.2.11). Catalysed by 3-methyl-2-oxobutanoate hydroxymethyltransferase: BN938_2086.
(3) 2-Dehydropantoate <=> (R)-Pantoate. Reaction R02472. No gene is listed for this step.
(4) New starting compound: L-Aspartate <=> beta-Alanine. L-Aspartate <=> beta-Alanine + CO2 (R00489, EC 4.1.1.11). Catalysed by aspartate 1-decarboxylase: BN938_2390.
(5) (R)-Pantoate + beta-Alanine <=> Pantothenate. ATP + (R)-Pantoate + beta-Alanine <=> AMP + Diphosphate + Pantothenate (R02473, EC 6.3.2.1). Catalysed by pantoate--beta-alanine ligase: BN938_2391.

## Phenylalanine biosynthesis, chorismate => phenylpyruvate => phenylalanine (module M00024, partly present)
(1) Chorismate <=> Prephenate (R01715, EC 5.4.99.5). Catalysed by chorismate mutase: BN938_2886.
(2) Prephenate <=> Phenylpyruvate. Prephenate <=> Phenylpyruvate + H2O + CO2 (R01373, EC 4.2.1.51). Catalysed by prephenate dehydratase: BN938_2884.
(3) Phenylpyruvate <=> L-Phenylalanine. L-Phenylalanine + 2-Oxoglutarate <=> Phenylpyruvate + L-Glutamate (R00694, EC 2.6.1.1, 2.6.1.9). Catalysed by aspartate aminotransferase: BN938_2838; histidinol-phosphate aminotransferase: BN938_1489.

## Tyrosine biosynthesis, chorismate => HPP => tyrosine (module M00025, partly present)
(1) Chorismate <=> Prephenate. Reaction R01715 (BN938_2886), as in step 1 of module M00024.
(2) Prephenate <=> 3-(4-Hydroxyphenyl)pyruvate. Prephenate + NAD+ <=> 3-(4-Hydroxyphenyl)pyruvate + CO2 + NADH + H+ (R01728, EC 1.3.1.12). Catalysed by prephenate dehydrogenase: BN938_2885.
(3) 3-(4-Hydroxyphenyl)pyruvate <=> L-Tyrosine. L-Tyrosine + 2-Oxoglutarate <=> 3-(4-Hydroxyphenyl)pyruvate + L-Glutamate (R00734, EC 2.6.1.1, 2.6.1.9). Catalysed by aspartate aminotransferase: BN938_2838; histidinol-phosphate aminotransferase: BN938_1489.

## C10-C20 isoprenoid biosynthesis, bacteria (module M00364, partly present)
(1) Dimethylallyl diphosphate + Isopentenyl diphosphate <=> Geranyl diphosphate. Dimethylallyl diphosphate + Isopentenyl diphosphate <=> Diphosphate + Geranyl diphosphate (R01658, EC 2.5.1.1). Catalysed by geranylgeranyl diphosphate synthase, type II: BN938_1886.
(2) Geranyl diphosphate + Isopentenyl diphosphate <=> trans,trans-Farnesyl diphosphate. Geranyl diphosphate + Isopentenyl diphosphate <=> Diphosphate + trans,trans-Farnesyl diphosphate (R02003, EC 2.5.1.10). Catalysed by geranylgeranyl diphosphate synthase, type II: BN938_1886.
(3) trans,trans-Farnesyl diphosphate + Isopentenyl diphosphate <=> Geranylgeranyl diphosphate. trans,trans-Farnesyl diphosphate + Isopentenyl diphosphate <=> Diphosphate + Geranylgeranyl diphosphate (R02061, EC 2.5.1.29). Catalysed by geranylgeranyl diphosphate synthase, type II: BN938_1886.

## Methionine degradation (module M00035, partly present)
(1) L-Methionine <=> S-Adenosyl-L-methionine. Orthophosphate + Diphosphate + S-Adenosyl-L-methionine <=> ATP + L-Methionine + H2O (R00177, EC 2.5.1.6). Catalysed by S-adenosylmethionine synthetase: BN938_0511, BN938_2769.
(2) S-Adenosyl-L-methionine <=> S-Adenosyl-L-homocysteine. S-Adenosyl-L-methionine + DNA cytosine <=> S-Adenosyl-L-homocysteine + 5-Methylcytosine in DNA (R04858, EC 2.1.1.37). Catalysed by DNA (cytosine-5)-methyltransferase 1: BN938_1849.
(3) S-Adenosyl-L-homocysteine <=> L-Homocysteine. S-Adenosyl-L-homocysteine + H2O <=> Adenosine + L-Homocysteine (R00192, EC 3.13.2.1). Catalysed by adenosylhomocysteinase: BN938_0927.
(4) L-Serine + L-Homocysteine <=> L-Cystathionine. Reaction R01290. No gene is listed for this step.

## C1-unit interconversion, prokaryotes (module M00140, partly present)
(1) Tetrahydrofolate <=> 5,10-Methylenetetrahydrofolate. 5,10-Methylenetetrahydrofolate + Glycine + H2O <=> Tetrahydrofolate + L-Serine (R00945, EC 2.1.2.1). Catalysed by glycine hydroxymethyltransferase: BN938_2027.
(2) 5,10-Methylenetetrahydrofolate <=> 5,10-Methenyltetrahydrofolate. 5,10-Methylenetetrahydrofolate + NADP+ <=> 5,10-Methenyltetrahydrofolate + NADPH (R01220, EC 1.5.1.5). Catalysed by methylenetetrahydrofolate dehydrogenase (NADP+) / methenyltetrahydrofolate cyclohydrolase: BN938_1274.
(3) 5,10-Methenyltetrahydrofolate <=> 10-Formyltetrahydrofolate. 5,10-Methenyltetrahydrofolate + H2O <=> 10-Formyltetrahydrofolate + H+ (R01655, EC 3.5.4.9). Catalysed by methylenetetrahydrofolate dehydrogenase (NADP+) / methenyltetrahydrofolate cyclohydrolase: BN938_1274.
(4) 10-Formyltetrahydrofolate <=> Tetrahydrofolate. Reaction R00943. No gene is listed for this step.

## Galactose degradation, Leloir pathway, galactose => alpha-D-glucose-1P (module M00632, partly present)
(1) D-Galactose <=> alpha-D-Galactose (R10619, EC 5.1.3.3). Catalysed by aldose 1-epimerase: BN938_2581, BN938_2804.
(2) alpha-D-Galactose <=> alpha-D-Galactose 1-phosphate. ATP + alpha-D-Galactose <=> ADP + alpha-D-Galactose 1-phosphate (R01092, EC 2.7.1.6). Catalysed by galactokinase: BN938_2578.
(3) alpha-D-Galactose 1-phosphate + UDP-glucose <=> UDP-alpha-D-galactose + D-Glucose 1-phosphate. Reaction R00955. No gene is listed for this step.
(4) UDP-alpha-D-galactose <=> UDP-glucose. UDP-glucose <=> UDP-alpha-D-galactose (R00291, EC 5.1.3.2). Catalysed by UDP-glucose 4-epimerase: BN938_0942.

## Fatty acid biosynthesis, initiation (module M00082, partly present)
(1) Acetyl-CoA <=> Malonyl-CoA. Reaction R00742. No gene is listed for this step.
(2) Malonyl-CoA <=> Malonyl-[acyl-carrier protein]. Malonyl-CoA + Acyl-carrier protein <=> CoA + Malonyl-[acyl-carrier protein] (R01626, EC 2.3.1.39). Catalysed by [acyl-carrier-protein] S-malonyltransferase: BN938_1048.
(3) From the substrate of step 1: Acetyl-CoA <=> Acetyl-[acyl-carrier protein]. Reaction R01624. No gene is listed for this step.
(4) Acetyl-[acyl-carrier protein] + Malonyl-[acyl-carrier protein] <=> Acetoacetyl-[acp]. Reaction R04355 (BN938_2042), as in step 1 of module M00083.
  Alternative to steps 3-4: Acetyl-CoA + Malonyl-[acyl-carrier protein] <=> Acetoacetyl-[acp]. Acetyl-CoA + Malonyl-[acyl-carrier protein] <=> Acetoacetyl-[acp] + CoA + CO2 (R10707, EC 2.3.1.180). Catalysed by 3-oxoacyl-[acyl-carrier-protein] synthase III: BN938_1146, BN938_1349, BN938_2718.

## Glycogen biosynthesis, glucose-1P => glycogen/starch (module M00854, partly present)
(1) D-Glucose 1-phosphate <=> UDP-glucose. Reaction R00289. No gene is listed for this step.
(2) UDP-glucose <=> Amylose. UDP-glucose + Amylose <=> UDP + Amylose (R00292, EC 2.4.1.11). Catalysed by glycogen phosphorylase/synthase: BN938_1113.
(3) From the substrate of step 1: D-Glucose 1-phosphate <=> ADP-glucose. Reaction R00948. No gene is listed for this step.
(4) ADP-glucose <=> Amylose. ADP-glucose + Amylose <=> ADP + Amylose (R02421, EC 2.4.1.21). Catalysed by starch synthase: BN938_1920.
(5) Amylose <=> Starch (R02110, EC 2.4.1.18). Catalysed by 1,4-alpha-glucan branching enzyme: BN938_2751.

## Serine biosynthesis, glycerate-3P => serine (module M00020, partly present)
(1) 3-Phospho-D-glycerate <=> 3-Phosphonooxypyruvate. 3-Phospho-D-glycerate + NAD+ <=> 3-Phosphonooxypyruvate + NADH + H+ (R01513, EC 1.1.1.95). Catalysed by D-3-phosphoglycerate dehydrogenase / 2-oxoglutarate reductase: BN938_2222.
(2) 3-Phosphonooxypyruvate <=> O-Phospho-L-serine. O-Phospho-L-serine + 2-Oxoglutarate <=> 3-Phosphonooxypyruvate + L-Glutamate (R04173, EC 2.6.1.52). Catalysed by phosphoserine aminotransferase: BN938_2223.
(3) O-Phospho-L-serine <=> L-Serine. Reaction R00582. No gene is listed for this step.

## Propanoyl-CoA metabolism, propanoyl-CoA => succinyl-CoA (module M00741, partly present)
(1) Propanoyl-CoA <=> (S)-Methylmalonyl-CoA. Reaction R01859. No gene is listed for this step.
(2) (S)-Methylmalonyl-CoA <=> (R)-Methylmalonyl-CoA. (R)-Methylmalonyl-CoA <=> (S)-Methylmalonyl-CoA (R02765, EC 5.1.99.1). Catalysed by methylmalonyl-CoA/ethylmalonyl-CoA epimerase: BN938_2776.
(3) (R)-Methylmalonyl-CoA <=> Succinyl-CoA (R00833, EC 5.4.99.2). Catalysed by methylmalonyl-CoA mutase: BN938_0256, BN938_0257.

## Glycogen degradation, glycogen => glucose-6P (module M00855, partly present)
(1) Starch <=> D-Glucose 1-phosphate. Starch + Orthophosphate <=> Amylose + D-Glucose 1-phosphate (R02111, EC 2.4.1.1). Catalysed by 4-alpha-glucanotransferase: BN938_3020; glycogen phosphorylase/synthase: BN938_1113.
(2) D-Glucose 1-phosphate <=> D-Glucose 6-phosphate (R08639, EC 5.4.2.2). Catalysed by phosphoglucomutase: BN938_3060.

## Guanine ribonucleotide degradation, GMP => Urate (module M00959, partly present)
(1) GMP <=> Guanosine. GMP + H2O <=> Guanosine + Orthophosphate (R01227, EC 3.1.3.5). Catalysed by 5'/3'-nucleotidase: BN938_2853.
(2) Guanosine <=> Guanine. Guanosine + Orthophosphate <=> Guanine + alpha-D-Ribose 1-phosphate (R02147, EC 2.4.2.1). Catalysed by purine-nucleoside phosphorylase: BN938_1551.
(3) Guanine <=> Xanthine. Reaction R01676. No gene is listed for this step.
(4) Xanthine <=> Urate. Reaction R02103 or R02107. No gene is listed for this step.

## Further reactions
  (2S)-Ethylmalonyl-CoA <=> (2R)-Ethylmalonyl-CoA (R09979, EC 5.1.99.1). Catalysed by methylmalonyl-CoA/ethylmalonyl-CoA epimerase: BN938_2776.
